Tryptophan metabolism in Saccharomyces cerevisiae S288C
Subsystem of Model Exported from COBRA Toolbox (hongzhonglu/yeast_GEM_multi_omics_analysis), a genome-scale metabolic model of Saccharomyces cerevisiae S288C. It holds 14 reactions and 12 genes.

1. aldehyde dehydrogenase (indole-3-acetaldehyde, NAD)
   H2O + indol-3-ylacetaldehyde + NAD => 2 H+ + indole-3-acetate + NADH  (cytoplasm)
   Genes: ALD4

2. aldehyde dehydrogenase (indole-3-acetaldehyde, NADP)
   H2O + indol-3-ylacetaldehyde + NADP(+) => 2 H+ + indole-3-acetate + NADPH  (cytoplasm)
   Genes: ALD5 or ALD4

3. indole-3-pyruvate decarboxylase
   H+ + indole-3-pyruvate => carbon dioxide + indol-3-ylacetaldehyde  (cytoplasm)
   Genes: PDC6 or PDC1 or PDC5

4. aldehyde dehydrogenase (indole-3-acetaldehyde, NADP)
   H2O + indol-3-ylacetaldehyde + NADP(+) => 2 H+ + indole-3-acetate + NADPH  (cytoplasm)
   Genes: ALD6

5. Indole-3-acetaldehyde:NAD+ oxidoreductase
   H2O + indol-3-ylacetaldehyde + NAD => 2 H+ + indole-3-acetate + NADH  (cytoplasm)
   Genes: HFD1
   Note: added after new annotation (PR #142)

6. L-tryptophan:oxygen 2,3-oxidoreductase (decyclizing)
   L-tryptophan + oxygen => N-formyl-L-kynurenine  (cytoplasm)
   Genes: BNA2

7. N-formyl-L-kynurenine amidohydrolase
   H2O + N-formyl-L-kynurenine => formate + H+ + L-kynurenine  (cytoplasm)
   Genes: BNA7

8. kynureninase
   H2O + L-kynurenine => anthranilate + H+ + L-alanine  (cytoplasm)
   Genes: BNA5

9. kynurenine 3-monooxygenase
   H+ + L-kynurenine + NADPH + oxygen => 3-hydroxy-L-kynurenine + H2O + NADP(+)  (cytoplasm)
   Genes: BNA4

10. 3-hydroxy-L-kynurenine hydrolase
   3-hydroxy-L-kynurenine + H2O => 3-hydroxyanthranilate + H+ + L-alanine  (cytoplasm)
   Genes: BNA5
   Note: model.S(601,40) curated (PR #222)

11. 3-hydroxyanthranilate 3,4-dioxygenase
   3-hydroxyanthranilate + oxygen => 2-amino-3-carboxymuconate-6-semialdehyde  (cytoplasm)
   Genes: BNA1
   Note: KEGG ID curated (PR #220) | model.S(601,42) curated (PR #222)

12. spontaneous 2-amino-3-carboxymuconate-6-semialdehyde to quinolinate
   2-amino-3-carboxymuconate-6-semialdehyde => H+ + H2O + quinolinate  (cytoplasm)
   Note: model.S(601,849) curated (PR #222)

13. spontaneous kynurenic acid to quinaldic acid
   2 H+ + NADPH + kynurenic acid => H2O + NADP(+) + quinaldic acid  (cytoplasm)
   Note: MetaNetX ID curated (PR #220) | KEGG ID curated (PR #220) | model.S(951,848) curated (PR #222) | model.S(955,848) curated (PR #222) | model.S(610,848) curated (PR #222) | model.S(601,848) curated (PR #222)

14. 5-Hydroxyindoleacetaldehyde:NAD+ oxidoreductase
   H2O + NAD + 5-Hydroxyindoleacetaldehyde <=> 2 H+ + NADH + 5-Hydroxyindoleacetate  (cytoplasm)
   Genes: HFD1
   Note: added after new annotation (PR #142) | model.S(601,3662) curated (PR #222)

Genes: BNA5, BNA1, ALD4, ALD6, ALD5, PDC6, PDC1, PDC5, BNA4, BNA2, BNA7, HFD1